iTM686_sbml3 (SystemsBioinformatics/cbmpy): Carbon fixation
Organism: Synechocystis sp. PCC 6803
6 reactions and 9 genes.

1. aspartate transaminase, EC 2.6.1.1
   2-Oxoglutarate + L-Aspartate <-> L-Glutamate + Oxaloacetate  (cytosol)
   Genes: (sll0402) or (sll0480) or (slr0036)

2. glyceraldehyde-3-phosphate dehydrogenase (NAD(P)+) (phosphorylating), EC 1.2.1.59
   H+ + NADPH + 3-Phospho-D-glyceroyl phosphate -> NADP+ + Phosphate + Glyceraldehyde 3-phosphate  (cytosol)
   Genes: sll1342

3. sedoheptulose-bisphosphatase, EC 3.1.3.37
   H2O + Sedoheptulose 1,7-bisphosphate -> Phosphate + Sedoheptulose 7-phosphate  (cytosol)
   Genes: (slr0952) or (slr2094)

4. phosphoribulokinase, EC 2.7.1.19
   ATP + D-Ribulose 5-phosphate -> ADP + H+ + D-Ribulose 1,5-bisphosphate  (cytosol)
   Genes: sll1525

5. Ribulose-bisphosphate carboxylase, EC 4.1.1.39
   O2 + D-Ribulose 1,5-bisphosphate -> 2 H+ + 3-Phospho-D-glycerate + 2-Phosphoglycolate  (cytosol)
   Genes: (slr0009) and (slr0012)

6. ribulose-bisphosphate carboxylase, EC 4.1.1.39
   CO2 + H2O + D-Ribulose 1,5-bisphosphate -> 2 H+ + 2 3-Phospho-D-glycerate  (cytosol)
   Genes: (slr0009) and (slr0012)

Genes: slr0009, slr0012, sll0402, sll0480, slr0036, sll1342, slr0952, slr2094, sll1525